One subsystem of AGORA2 Streptococcus pneumoniae TCH8431 19A, a genome-scale metabolic model of Streptococcus pneumoniae TCH8431 19A, version 2.01: 11 reactions and 12 genes.

- D-Erythrose 4-phosphate + H2O + Phosphoenolpyruvate => 2-Dehydro-3-deoxy-D-arabino-heptonate 7-phosphate + phosphate in the cytosol. 3-deoxy-D-arabino-heptulosonate 7-phosphate synthetase (EC 4.1.2.15), encoded by (HMPREF0837_RS09300 or HMPREF0837_RS09295) and unknown genes.
- 2-Dehydro-3-deoxy-D-arabino-heptonate 7-phosphate => 3-Dehydroquinate + phosphate in the cytosol. 3-dehydroquinate synthase (EC 4.2.3.4), encoded by HMPREF0837_RS05620.
- 3-Dehydroquinate => 3-Dehydroshikimate + H2O in the cytosol. 3-dehydroquinate dehydratase, irreversible (EC 4.2.1.10), encoded by HMPREF0837_RS05610.
- 3-Dehydroshikimate + H+ + NADPH <=> NADP+ + Shikimate in the cytosol. shikimate dehydrogenase (EC 1.1.1.25), encoded by HMPREF0837_RS05615.
- ATP + Shikimate => ADP + H+ + Shikimate 5-phosphate in the cytosol. shikimate kinase (EC 2.7.1.71), encoded by 525381.4.1172_1.peg.
- Phosphoenolpyruvate + Shikimate 5-phosphate <=> 5-O-(1-Carboxyvinyl)-3-phosphoshikimate + phosphate in the cytosol. 3-phosphoshikimate 1-carboxyvinyltransferase (EC 2.5.1.19), encoded by 525381.4.1171.peg.
- 5-O-(1-Carboxyvinyl)-3-phosphoshikimate => chorismate + phosphate in the cytosol. chorismate synthase (EC 4.2.3.5), encoded by 525381.4.1168_9.peg.
- chorismate => Prephenate in the cytosol. chorismate mutase (EC 5.4.99.5), encoded by 525381.4.1202_10.peg.
- L-Arogenate + Oxaloacetate <=> L-aspartate + Prephenate in the cytosol. L-arogenate:2-oxoglutarate aminotransferase (EC 2.6.1.57), encoded by 525381.4.1764_21.peg or 525381.4.314_18.peg.
- H+ + Prephenate => CO2 + H2O + keto-phenylpyruvate in the cytosol. prephenate dehydratase (EC 4.2.1.51), encoded by 525381.4.1173_13.peg.
- 2-Oxoglutarate + L-phenylalanine <=> L-glutamate + keto-phenylpyruvate in the cytosol. Phenylalanine Transaminase (EC 2.6.1.1, 2.6.1.42, 2.6.1.5, 2.6.1.57, 2.6.1.58, 2.6.1.9), encoded by 525381.4.1764_21.peg or 525381.4.314_18.peg.

Genes: 525381.4.1202_10.peg, 525381.4.1168_9.peg, HMPREF0837_RS09300, HMPREF0837_RS09295, HMPREF0837_RS05620, HMPREF0837_RS05610, 525381.4.1764_21.peg, 525381.4.314_18.peg, 525381.4.1173_13.peg, 525381.4.1171.peg, HMPREF0837_RS05615, 525381.4.1172_1.peg

Subsystem: Phenylalanine metabolism